One subsystem of Latilactobacillus_curvatus_ELA214117_testmultiplegenomes (TheMEMOLab/SalmonMicrobialGenomeAtlas_SMGA), a genome-scale metabolic model of Latilactobacillus curvatus: 50 reactions and 34 genes.

1. adenine deaminase, EC 3.5.4.2
   Adenine + H2O + H+ -> Hypoxanthine + Ammonium  (cytosol)
   Genes: Latilactobacillus_curvatus_ELA214117__testmultiplegenomes.RAST.CDS.798

2. Adenylate Kinase, EC 2.7.4.3
   AMP + ATP <-> 2 ADP  (cytosol)
   Genes: Latilactobacillus_curvatus_ELA214117__testmultiplegenomes.RAST.CDS.966

3. adenylate kinase (Inorganic triphosphate), EC 2.7.4.3
   AMP + triphosphate(5-) <-> ADP + Diphosphate  (cytosol)
   Genes: Latilactobacillus_curvatus_ELA214117__testmultiplegenomes.RAST.CDS.966

4. Adenylate Cyclase, EC 4.6.1.1
   ATP -> 3,5-cyclic AMP(1-) + Diphosphate  (cytosol)
   Genes: Latilactobacillus_curvatus_ELA214117__testmultiplegenomes.RAST.CDS.1138

5. ADPribose Diphosphatase, EC 3.6.1.13
   ADPribose + H2O -> AMP + 2 H+ + alpha-D-Ribose 5-phosphate  (cytosol)
   Genes: Latilactobacillus_curvatus_ELA214117__testmultiplegenomes.RAST.CDS.1063

6. 3, 5-Bisphosphate Nucleotidase, EC 3.1.3.7, 3.1.3.97
   H2O + adenosine 3,5-bismonophosphate(4-) -> AMP + phosphate  (cytosol)

7. CTP Synthase (NH3), EC 6.3.4.2
   ATP + Ammonium + UTP -> ADP + CTP + 2 H+ + phosphate  (cytosol)
   Genes: Latilactobacillus_curvatus_ELA214117__testmultiplegenomes.RAST.CDS.1644

8. ribonucleoside-triphosphate reductase (CTP), EC 1.17.4.2
   CTP + Reduced thioredoxin -> dCTP + H2O + Oxidized thioredoxin  (cytosol)
   Genes: Latilactobacillus_curvatus_ELA214117__testmultiplegenomes.RAST.CDS.1154

9. Cytidine hydrolase, EC 3.2.2.3, 3.2.2.8
   Cytidine + H2O -> cytosine + D-ribose  (cytosol)
   Genes: Latilactobacillus_curvatus_ELA214117__testmultiplegenomes.RAST.CDS.639

10. ATPcytidine 5-Phosphotransferase, EC 2.7.1.213, 2.7.1.48
   ATP + Cytidine -> ADP + CMP + H+  (cytosol)
   Genes: Latilactobacillus_curvatus_ELA214117__testmultiplegenomes.RAST.CDS.489

11. cytidine kinase (GTP), EC 2.7.1.213, 2.7.1.48
   Cytidine + GTP -> CMP + GDP + H+  (cytosol)
   Genes: Latilactobacillus_curvatus_ELA214117__testmultiplegenomes.RAST.CDS.489

12. ITPcytidine 5-phosphotransferase
   Cytidine + ITP(3-) -> CMP + H+ + IDP(3-)  (cytosol)
   Genes: Latilactobacillus_curvatus_ELA214117__testmultiplegenomes.RAST.CDS.489

13. UTPcytidine 5-phosphotransferase
   Cytidine + UTP -> CMP + H+ + UDP  (cytosol)
   Genes: Latilactobacillus_curvatus_ELA214117__testmultiplegenomes.RAST.CDS.489

14. Cytidylate Kinase (CMP), EC 2.7.4.14, 2.7.4.25
   ATP + CMP <-> ADP + CDP  (cytosol)
   Genes: Latilactobacillus_curvatus_ELA214117__testmultiplegenomes.RAST.CDS.689

15. Ribonucleoside-Diphosphate Reductase (CDP), EC 1.17.4.1
   CDP + Reduced thioredoxin -> dCDP + H2O + Oxidized thioredoxin  (cytosol)
   Genes: Latilactobacillus_curvatus_ELA214117__testmultiplegenomes.RAST.CDS.1771 and Latilactobacillus_curvatus_ELA214117__testmultiplegenomes.RAST.CDS.1770 and Latilactobacillus_curvatus_ELA214117__testmultiplegenomes.RAST.CDS.1099

16. Cytidylate Kinase (dCMP), EC 2.7.4.13, 2.7.4.14, 2.7.4.25
   ATP + dCMP <-> ADP + dCDP  (cytosol)
   Genes: Latilactobacillus_curvatus_ELA214117__testmultiplegenomes.RAST.CDS.689

17. Deoxyadenosine Kinase, EC 2.7.1.145, 2.7.1.74, 2.7.1.76
   ATP + 2-deoxyadenosine -> ADP + dAMP(2-) + H+  (cytosol)
   Genes: Latilactobacillus_curvatus_ELA214117__testmultiplegenomes.RAST.CDS.1593 and Latilactobacillus_curvatus_ELA214117__testmultiplegenomes.RAST.CDS.1593

18. ATP:AMP Phosphotransferase Ec:2.7.4.11
   ATP + dAMP(2-) <-> ADP + dADP  (cytosol)
   Genes: Latilactobacillus_curvatus_ELA214117__testmultiplegenomes.RAST.CDS.966

19. guanylate kinase (GMPdATP), EC 2.7.4.8
   dATP + GMP <-> dADP + GDP  (cytosol)
   Genes: Latilactobacillus_curvatus_ELA214117__testmultiplegenomes.RAST.CDS.150 or Latilactobacillus_curvatus_ELA214117__testmultiplegenomes.RAST.CDS.1832

20. Deoxyuridine Kinase (ATP:Deoxyuridine), EC 2.7.1.145, 2.7.1.21
   ATP + Deoxyuridine -> ADP + dUMP + H+  (cytosol)
   Genes: Latilactobacillus_curvatus_ELA214117__testmultiplegenomes.RAST.CDS.371

21. Thymidylate Synthase, EC 2.1.1.45
   dUMP + 5,10-Methylenetetrahydrofolate -> 7,8-Dihydrofolate + dTMP  (cytosol)
   Genes: Latilactobacillus_curvatus_ELA214117__testmultiplegenomes.RAST.CDS.703

22. DTMP Kinase, EC 2.7.4.12, 2.7.4.13, 2.7.4.9
   ATP + dTMP -> ADP + dTDP  (cytosol)
   Genes: Latilactobacillus_curvatus_ELA214117__testmultiplegenomes.RAST.CDS.811

23. Nucleoside-Diphosphate Kinase (ATP:dTDP), EC 2.7.4.6
   ATP + dTDP <-> ADP + dTTP  (cytosol)

24. ATP:dUMP Phosphotransferase
   ATP + dUMP <-> ADP + dUDP  (cytosol)
   Genes: Latilactobacillus_curvatus_ELA214117__testmultiplegenomes.RAST.CDS.811

25. Guanosine ribohydrolase, EC 3.2.2.1, 3.2.2.8
   Guanosine + H2O -> Guanine + D-ribose  (cytosol)
   Genes: Latilactobacillus_curvatus_ELA214117__testmultiplegenomes.RAST.CDS.627 or Latilactobacillus_curvatus_ELA214117__testmultiplegenomes.RAST.CDS.864

26. Inosine hydrolase, EC 3.2.2.1, 3.2.2.2, 3.2.2.8
   H2O + Inosine -> Hypoxanthine + D-ribose  (cytosol)
   Genes: Latilactobacillus_curvatus_ELA214117__testmultiplegenomes.RAST.CDS.639 or (Latilactobacillus_curvatus_ELA214117__testmultiplegenomes.RAST.CDS.864 or Latilactobacillus_curvatus_ELA214117__testmultiplegenomes.RAST.CDS.627)

27. nucleoside-triphosphatase (GTP), EC 3.6.1.15, 3.6.1.5, 3.6.5.1
   GTP + H2O -> GDP + H+ + phosphate  (cytosol)
   Genes: Latilactobacillus_curvatus_ELA214117__testmultiplegenomes.RAST.CDS.943 or Latilactobacillus_curvatus_ELA214117__testmultiplegenomes.RAST.CDS.142

28. Nucleoside Triphosphate Pyrophosphorylase (dITP), EC 3.6.1.-, 3.6.1.66
   dITP(4-) + H2O -> 2-deoxyinosine 5-phosphate(2-) + H+ + Diphosphate  (cytosol)
   Genes: Latilactobacillus_curvatus_ELA214117__testmultiplegenomes.RAST.CDS.1224

29. 5-Nucleotidase (DIMP)
   2-deoxyinosine 5-phosphate(2-) + H2O -> Deoxyinosine + phosphate  (cytosol)
   Genes: Latilactobacillus_curvatus_ELA214117__testmultiplegenomes.RAST.CDS.880

30. Nucleoside Triphosphate Pyrophosphorylase (XTP), EC 3.6.1.-, 3.6.1.66
   H2O + XTP -> H+ + Diphosphate + Xanthosine 5-phosphate  (cytosol)
   Genes: Latilactobacillus_curvatus_ELA214117__testmultiplegenomes.RAST.CDS.1224

31. GMP Synthase, EC 6.3.5.2
   ATP + L-glutamine + H2O + Xanthosine 5-phosphate -> AMP + L-glutamate + GMP + 2 H+ + Diphosphate  (cytosol)
   Genes: Latilactobacillus_curvatus_ELA214117__testmultiplegenomes.RAST.CDS.1580 or Latilactobacillus_curvatus_ELA214117__testmultiplegenomes.RAST.CDS.1580

32. Guanylate Kinase (GMP:ATP), EC 2.7.4.8
   ATP + GMP <-> ADP + GDP  (cytosol)
   Genes: Latilactobacillus_curvatus_ELA214117__testmultiplegenomes.RAST.CDS.150 or Latilactobacillus_curvatus_ELA214117__testmultiplegenomes.RAST.CDS.1832

33. GMP Reductase, EC 1.7.1.7
   GMP + 2 H+ + NADPH -> IMP + NADP+ + Ammonium  (cytosol)
   Genes: Latilactobacillus_curvatus_ELA214117__testmultiplegenomes.RAST.CDS.924

34. Adenylosuccinate Synthase, EC 6.3.4.4
   L-aspartate + GTP + IMP -> N6-(1,2-Dicarboxyethyl)-AMP + GDP + 2 H+ + phosphate  (cytosol)
   Genes: Latilactobacillus_curvatus_ELA214117__testmultiplegenomes.RAST.CDS.1451

35. IMP Dehydrogenase, EC 1.1.1.205
   H2O + IMP + NAD+ -> H+ + NADH + Xanthosine 5-phosphate  (cytosol)
   Genes: Latilactobacillus_curvatus_ELA214117__testmultiplegenomes.RAST.CDS.1222 or Latilactobacillus_curvatus_ELA214117__testmultiplegenomes.RAST.CDS.621

36. Nucleoside Triphosphate Pyrophosphorylase (ITP), EC 3.6.1.-, 3.6.1.8, 3.6.1.9
   H2O + ITP(3-) -> H+ + IMP + Diphosphate  (cytosol)
   Genes: Latilactobacillus_curvatus_ELA214117__testmultiplegenomes.RAST.CDS.1224

37. guanosine-3,5-bis(diphosphate) 3-diphosphatase, EC 3.1.7.2
   H2O + Guanosine 3,5-bis(diphosphate) -> GDP + Diphosphate  (cytosol)
   Genes: Latilactobacillus_curvatus_ELA214117__testmultiplegenomes.RAST.CDS.48

38. Ribonucleoside-Diphosphate Reductase (ADP), EC 1.17.4.1
   ADP + Reduced thioredoxin -> dADP + H2O + Oxidized thioredoxin  (cytosol)
   Genes: Latilactobacillus_curvatus_ELA214117__testmultiplegenomes.RAST.CDS.1771 and Latilactobacillus_curvatus_ELA214117__testmultiplegenomes.RAST.CDS.1770 and Latilactobacillus_curvatus_ELA214117__testmultiplegenomes.RAST.CDS.1099

39. Ribonucleoside-Diphosphate Reductase (GDP), EC 1.17.4.1
   GDP + Reduced thioredoxin -> dGDP + H2O + Oxidized thioredoxin  (cytosol)
   Genes: (Latilactobacillus_curvatus_ELA214117__testmultiplegenomes.RAST.CDS.1099 and Latilactobacillus_curvatus_ELA214117__testmultiplegenomes.RAST.CDS.1770 and Latilactobacillus_curvatus_ELA214117__testmultiplegenomes.RAST.CDS.1771) or (Latilactobacillus_curvatus_ELA214117__testmultiplegenomes.RAST.CDS.760 or Latilactobacillus_curvatus_ELA214117__testmultiplegenomes.RAST.CDS.1405 or Latilactobacillus_curvatus_ELA214117__testmultiplegenomes.RAST.CDS.1231)

40. Deoxyguanylate Kinase (dGMP:ATP), EC 2.7.4.12, 2.7.4.13, 2.7.4.8
   ATP + dGMP <-> ADP + dGDP  (cytosol)
   Genes: Latilactobacillus_curvatus_ELA214117__testmultiplegenomes.RAST.CDS.150 or Latilactobacillus_curvatus_ELA214117__testmultiplegenomes.RAST.CDS.1832

41. Ribonucleoside-Diphosphate Reductase (UDP), EC 1.17.4.1
   Reduced thioredoxin + UDP -> dUDP + H2O + Oxidized thioredoxin  (cytosol)
   Genes: Latilactobacillus_curvatus_ELA214117__testmultiplegenomes.RAST.CDS.1771 and Latilactobacillus_curvatus_ELA214117__testmultiplegenomes.RAST.CDS.1770 and Latilactobacillus_curvatus_ELA214117__testmultiplegenomes.RAST.CDS.1099

42. ribonucleoside-triphosphate reductase (ATP), EC 1.17.4.2
   ATP + Reduced thioredoxin -> dATP + H2O + Oxidized thioredoxin  (cytosol)
   Genes: Latilactobacillus_curvatus_ELA214117__testmultiplegenomes.RAST.CDS.1154

43. ribonucleoside-triphosphate reductase (GTP), EC 1.17.4.2
   GTP + Reduced thioredoxin -> dGTP + H2O + Oxidized thioredoxin  (cytosol)
   Genes: Latilactobacillus_curvatus_ELA214117__testmultiplegenomes.RAST.CDS.1154

44. ribonucleoside-triphosphate reductase (UTP), EC 1.17.4.2
   Reduced thioredoxin + UTP -> dUTP + H2O + Oxidized thioredoxin  (cytosol)
   Genes: Latilactobacillus_curvatus_ELA214117__testmultiplegenomes.RAST.CDS.1154

45. Thymidine Kinase (ATP:Thymidine), EC 2.7.1.145, 2.7.1.21
   ATP + Thymidine -> ADP + dTMP + H+  (cytosol)
   Genes: Latilactobacillus_curvatus_ELA214117__testmultiplegenomes.RAST.CDS.371

46. UMP Kinase, EC 2.7.4.14, 2.7.4.22, 2.7.4.4
   ATP + UMP <-> ADP + UDP  (cytosol)
   Genes: Latilactobacillus_curvatus_ELA214117__testmultiplegenomes.RAST.CDS.1472

47. Uridine hydrolase, EC 3.2.2.3
   H2O + Uridine -> D-ribose + uracil  (cytosol)
   Genes: Latilactobacillus_curvatus_ELA214117__testmultiplegenomes.RAST.CDS.639

48. Xanthosine hydrolase, EC 3.2.2.1
   H2O + xanthosine -> D-ribose + Xanthine  (cytosol)
   Genes: Latilactobacillus_curvatus_ELA214117__testmultiplegenomes.RAST.CDS.627 or Latilactobacillus_curvatus_ELA214117__testmultiplegenomes.RAST.CDS.864

49. 5-Nucleotidase (dGMP), EC 3.1.3.5, 3.1.3.89
   dGMP + H2O -> Deoxyguanosine + phosphate  (cytosol)
   Genes: Latilactobacillus_curvatus_ELA214117__testmultiplegenomes.RAST.CDS.880

50. ATP:Deoxyguanosine 5-Phosphotransferase
   ATP + Deoxyguanosine -> ADP + dGMP + H+  (cytosol)
   Genes: Latilactobacillus_curvatus_ELA214117__testmultiplegenomes.RAST.CDS.1593 and Latilactobacillus_curvatus_ELA214117__testmultiplegenomes.RAST.CDS.1593

Subsystem: Nucleotide interconversion